Lactobacillus plantarum strain Lp998 (Tjmoutinho/Lactobacillus): Lysine biosynthesis
Organism: Lactiplantibacillus plantarum
7 reactions and 4 genes.
The model file names no subsystems; reactions are grouped by the subsystem or pathway that their identifiers have in BiGG, VMH, KEGG or MetaCyc, so a group may be only a fragment of its pathway.

1. N6-Acetyl-LL-2,6-diaminoheptanedioate amidohydrolase (rxn01972_c), EC 3.5.1.47
   H2O + N-acetyl-LL-2,6-diaminopimelate <=> Acetate + LL-2,6-Diaminopimelate  (cytosol)
   Genes: 1590_._484_._peg_._2277

2. LL-2,6-Diaminoheptanedioate 2-epimerase (rxn01974_c), EC 5.1.1.7
   LL-2,6-Diaminopimelate <=> meso-2,6-Diaminopimelate  (cytosol)
   Genes: 1590_._484_._peg_._1091

3. meso-2,6-diaminoheptanedioate carboxy-lyase (L-lysine-forming) (rxn00313_c), EC 4.1.1.20
   H+ + meso-2,6-Diaminopimelate <=> CO2 + L-Lysine  (cytosol)
   Genes: 1590_._484_._peg_._1777

4. UDP-N-acetylmuramoyl-L-alanyl-D-glutamate:(L)-meso-2,6-diaminoheptanedioate gamma-ligase (ADP-forming) (rxn02011_c), EC 6.3.2.13
   ATP + meso-2,6-Diaminopimelate + UDP-N-acetylmuramoyl-L-alanyl-D-glutamate => ADP + Phosphate + H+ + UDP-N-acetylmuramoyl-L-alanyl-D-gamma-glutamyl-meso-2-6-diaminopimelate  (cytosol)

5. UDP-N-acetylmuramoyl-L-alanyl-D-glutamyl-meso-2,6-diaminoheptanedioate:D-alanyl-D-alanine ligase(ADP-forming) (rxn03164_c), EC 6.3.2.10, 6.3.2.15
   ATP + Ala-Ala + UDP-N-acetylmuramoyl-L-alanyl-D-gamma-glutamyl-meso-2-6-diaminopimelate => ADP + Phosphate + H+ + UDP-N-acetylmuramoyl-L-alanyl-D-glutamyl-6-carboxy-L-lysyl-D-alanyl- D-alanine  (cytosol)

6. rxn03012 (rxn03012_c), EC 3.5.99.-
   L-2-Amino-6-oxopimelate => H2O + H+ + tetrahydrodipicolinate  (cytosol)

7. Acetyl-CoA:L-2,3,4,5-tetrahydrodipicolinate N2-acetyltransferase (rxn03030_c), EC 2.3.1.89
   H2O + Acetyl-CoA + tetrahydrodipicolinate <=> CoA + L-2-Acetamido-6-oxopimelate  (cytosol)
   Genes: 1590_._484_._peg_._2278